One subsystem of output (mishakula-group/BioEMMA_article), a genome-scale metabolic model of an organism or community that the file does not name: 24 reactions and 10 genes.

1. Tryptamine:oxygen oxidoreductase(deaminating)(flavin-containing), EC 1.4.3.21, 1.4.3.4
   H2O + O2 + Tryptamine -> H2O2 + NH3 + Indoleacetaldehyde  (cytosol)
   Genes: BJKHBEAE_03268 or BJKHBEAE_04002

2. Tyramine:oxygen oxidoreductase(deaminating)(flavin-containing), EC 1.4.3.21, 1.4.3.4
   H2O + O2 + Tyramine -> H2O2 + NH3 + 4-Hydroxyphenylacetaldehyde  (cytosol)
   Genes: BJKHBEAE_03268 or BJKHBEAE_04002

3. Aminoacetone:oxygen oxidoreductase(deaminating)(flavin-containing), EC 1.4.3.21, 1.4.3.4
   H2O + O2 + Aminoacetone -> H2O2 + NH3 + 2-Oxopropanal  (cytosol)
   Genes: BJKHBEAE_03268 or BJKHBEAE_04002

4. 4-[(1R)-2-Amino-1-hydroxyethyl]-1,2-benzenediol:oxygen oxidoreductase(deaminating)(flavin-containing), EC 1.4.3.21, 1.4.3.4
   H2O + O2 + Arterenol -> H2O2 + NH3 + 3,4-Dihydroxymandelaldehyde  (cytosol)
   Genes: BJKHBEAE_03268 or BJKHBEAE_04002

5. Phenethylamine:oxygen oxidoreductase (deaminating), EC 1.4.3.21, 1.4.3.4
   H2O + O2 + Phenethylamine -> H2O2 + NH3 + alpha-Tolualdehyde  (cytosol)
   Genes: BJKHBEAE_03268 or BJKHBEAE_04002

6. Phenylacetaldehyde:NAD+ oxidoreductase, EC 1.2.1.39
   H2O + NAD + alpha-Tolualdehyde <-> H+ + NADH + PACT  (cytosol)
   Genes: BJKHBEAE_00715 or BJKHBEAE_02900 or BJKHBEAE_02964 or BJKHBEAE_03328 or BJKHBEAE_03393 or BJKHBEAE_03969 or BJKHBEAE_04001 or BJKHBEAE_04169

7. 5-Hydroxytryptamine:oxygen oxidoreductase(deaminating)(flavin-containing), EC 1.4.3.21, 1.4.3.4
   H2O + O2 + Serotonin -> H2O2 + NH3 + 5-Hydroxyindoleacetaldehyde  (cytosol)
   Genes: BJKHBEAE_03268 or BJKHBEAE_04002

8. 4-[(1R)-1-Hydroxy-2-(methylamino)ethyl]-1,2-benzenediol:oxygen oxidoreductase(deaminating)(flavin-containing), EC 1.4.3.21, 1.4.3.4
   H2O + O2 + L-Adrenaline -> H2O2 + 3,4-Dihydroxymandelaldehyde + Methanamine  (cytosol)
   Genes: BJKHBEAE_03268 or BJKHBEAE_04002

9. methylamine:oxygen oxidoreductase (deaminating) (copper-containing), EC 1.4.3.21, 1.4.3.4
   H2O + O2 + Methanamine -> H2O2 + NH3 + Formaldehyde  (cytosol)
   Genes: BJKHBEAE_04002

10. primary-amine oxidase, EC 1.4.3.21, 1.4.3.4
   H2O + O2 + 1,3-Propanediamine -> H2O2 + NH3 + 3-Aminopropanal  (cytosol)
   Genes: BJKHBEAE_04002

11. N-Acetylputrescine:oxygen oxidoreductase(deaminating)(flavin-containing), EC 1.4.3.21, 1.4.3.4
   H2O + O2 + N-Acetylputrescine -> H2O2 + NH3 + N4-Acetylaminobutanal  (cytosol)
   Genes: BJKHBEAE_03268 or BJKHBEAE_04002

12. primary-amine oxidase, EC 1.4.3.21, 1.4.3.4
   O2 + N-Methylputrescine -> H2O2 + NH3 + 1-Methylpyrrolinium  (cytosol)
   Genes: BJKHBEAE_04002

13. 4-(2-Aminoethyl)-1,2-benzenediol:oxygen oxidoreductase(deaminating)(flavin-containing), EC 1.4.3.21, 1.4.3.4
   H2O + O2 + Dopamine -> H2O2 + NH3 + Protocatechuatealdehyde  (cytosol)
   Genes: BJKHBEAE_03268 or BJKHBEAE_04002

14. N-Methylhistamine:oxygen oxidoreductase (deaminating) (copper-containing), EC 1.4.3.21, 1.4.3.4
   H2O + O2 + 3-Methylhistamine -> H2O2 + NH3 + Methylimidazoleacetaldehyde  (cytosol)
   Genes: BJKHBEAE_03268 or BJKHBEAE_04002

15. 3-Methoxytyramine:oxygen oxidoreductase (deaminating) (copper-containing), EC 1.4.3.21, 1.4.3.4
   H2O + O2 + 3-Methoxytyramine -> H2O2 + NH3 + 3-Methoxy-4-hydroxyphenylacetaldehyde  (cytosol)
   Genes: BJKHBEAE_03268 or BJKHBEAE_04002

16. L-Normetanephrine:oxygen oxidoreductase (deaminating) (copper-containing), EC 1.4.3.21, 1.4.3.4
   H2O + O2 + L-Normetanephrine -> H2O2 + NH3 + 3-Methoxy-4-hydroxyphenylglycolaldehyde  (cytosol)
   Genes: BJKHBEAE_03268 or BJKHBEAE_04002

17. L-Metanephrine:oxygen oxidoreductase (deaminating) (flavin-containing), EC 1.4.3.21, 1.4.3.4
   H2O + O2 + L-Metanephrine -> H2O2 + Methanamine + 3-Methoxy-4-hydroxyphenylglycolaldehyde  (cytosol)
   Genes: BJKHBEAE_03268 or BJKHBEAE_04002

18. 3-Hydroxykynurenamine:oxygen oxidoreductase(deaminating)(flavin-containing), EC 1.4.3.21, 1.4.3.4
   O2 + 3-Hydroxykynurenamine -> H2O2 + NH3 + Quinoline-4,8-diol  (cytosol)
   Genes: BJKHBEAE_03268 or BJKHBEAE_04002

19. 5-Hydroxykynurenamine:oxygen oxidoreductase(deaminating)(flavin-containing), EC 1.4.3.21, 1.4.3.4
   O2 + 5-Hydroxykynurenamine -> H2O2 + NH3 + Quinoline-4,6-diol  (cytosol)
   Genes: BJKHBEAE_03268 or BJKHBEAE_04002

20. rxn03639, EC 1.4.3.21, 1.4.3.4
   H2O + O2 + N-Methylputrescine -> H2O2 + NH3 + 4-Methylaminobutanal  (cytosol)
   Genes: BJKHBEAE_04002

21. primary-amine oxidase, EC 1.4.3.21, 1.4.3.4
   H2O + O2 + Cadaverine -> H2O2 + NH3 + 5-Aminopentanal  (cytosol)
   Genes: BJKHBEAE_04002

22. didemethylcitalopram:oxygen oxidoreductase(deaminating)(flavin-containing), EC 1.4.3.21, 1.4.3.4
   H2O + O2 + Didemethylcitalopram -> H2O2 + NH3 + Citalopram aldehyde  (cytosol)
   Genes: BJKHBEAE_03268 or BJKHBEAE_04002

23. Citalopram:oxygen oxidoreductase(deaminating)(flavin-containing), EC 1.4.3.21, 1.4.3.4
   H2O + O2 + Citalopram -> H2O2 + Citalopram aldehyde + (CH3)2NH  (cytosol)
   Genes: BJKHBEAE_03268 or BJKHBEAE_04002

24. Demethylcitalopram:oxygen oxidoreductase(deaminating)(flavin-containing), EC 1.4.3.21, 1.4.3.4
   H2O + O2 + Demethylcitalopram -> H2O2 + Methanamine + Citalopram aldehyde  (cytosol)
   Genes: BJKHBEAE_03268 or BJKHBEAE_04002

Subsystem: phenylethylamine degradation I